Metabolic pathways - Legionella oakridgensis (part 5 of 6)
KEGG pathway lok01100
Organism: Legionella oakridgensis (Prokaryotes > Bacteria > other Gammaproteobacteria > Legionella)
Genes are placed on KEGG's reference pathway by orthology. The organism may not use every step.

Further reactions
* Acetoacetyl-CoA <=> Acetoacetate. ATP + Acetoacetate + CoA <=> AMP + Diphosphate + Acetoacetyl-CoA (R01357, EC 6.2.1.16). Catalysed by acetoacetyl-CoA synthetase: Loa_02223.
* Acetoacetyl-CoA <=> (S)-3-Hydroxybutanoyl-CoA. (S)-3-Hydroxybutanoyl-CoA + NADP+ <=> Acetoacetyl-CoA + NADPH + H+ (R01976, EC 1.1.1.157). Catalysed by 3-hydroxybutyryl-CoA dehydrogenase: Loa_00744.
* (S)-3-Hydroxybutanoyl-CoA <=> (R)-3-Hydroxybutanoyl-CoA (R03276, EC 5.1.2.3). Catalysed by 3-hydroxyacyl-CoA dehydrogenase / enoyl-CoA hydratase / 3-hydroxybutyryl-CoA epimerase: fadB.
* (R)-3-Hydroxybutanoyl-CoA <=> Poly-beta-hydroxybutyrate. n (R)-3-Hydroxybutanoyl-CoA <=> Poly-beta-hydroxybutyrate + n CoA (R04254, EC 2.3.1.304). Catalysed by poly[(R)-3-hydroxyalkanoate] polymerase subunit PhaC: phbC1 (Loa_00564), phbC2 (Loa_00589), Loa_00695.
* Propanoyl-CoA <=> 2-Methylacetoacetyl-CoA. Propanoyl-CoA + Acetyl-CoA <=> CoA + 2-Methylacetoacetyl-CoA (R00927, EC 2.3.1.16). Catalysed by acetyl-CoA acyltransferase: Loa_01629.
* Propanoyl-CoA <=> Enzyme N6-(S-propyldihydrolipoyl)lysine. Propanoyl-CoA + Enzyme N6-(dihydrolipoyl)lysine <=> CoA + Enzyme N6-(S-propyldihydrolipoyl)lysine (R10998, EC 2.3.1.168). Catalysed by 2-oxoisovalerate dehydrogenase E2 component (dihydrolipoyl transacylase): Loa_01542.
* L-Glutamate <=> L-Glutamine. L-Glutamine + H2O <=> L-Glutamate + Ammonia (R00256, EC 3.5.1.2, 6.3.5.5). Catalysed by glutaminase: Loa_01925; carbamoyl-phosphate synthase large subunit: Loa_02293; carbamoyl-phosphate synthase small subunit: Loa_02300; phosphoribosylformylglycinamidine synthase subunit PurQ / glutaminase: Loa_01443.
* L-Glutamate <=> D-Glutamate (R00260, EC 5.1.1.3). Catalysed by glutamate racemase: Loa_02259.
* L-Glutamate <=> (S)-1-Pyrroline-5-carboxylate. (S)-1-Pyrroline-5-carboxylate + NAD+ + 2 H2O <=> L-Glutamate + NADH + H+ (R00707, EC 1.2.1.88). Catalysed by RHH-type transcriptional regulator, proline utilization regulon repressor / proline dehydrogenase / delta 1-pyrroline-5-carboxylate dehydrogenase: Loa_01693.
* 2-Oxoglutarate <=> L-Glutamate. L-Glutamate + NAD+ + H2O <=> 2-Oxoglutarate + Ammonia + NADH + H+ (R00243, EC 1.4.1.2). Catalysed by glutamate dehydrogenase: Loa_01528.
* (4R)-4-Hydroxy-2-oxoglutarate <=> L-erythro-4-Hydroxyglutamate. L-erythro-4-Hydroxyglutamate + 2-Oxoglutarate <=> (4R)-4-Hydroxy-2-oxoglutarate + L-Glutamate (R05052, EC 2.6.1.1). Catalysed by aspartate aminotransferase: Loa_02862.
* L-erythro-4-Hydroxyglutamate <=> L-1-Pyrroline-3-hydroxy-5-carboxylate. L-1-Pyrroline-3-hydroxy-5-carboxylate + NAD+ + 2 H2O <=> L-erythro-4-Hydroxyglutamate + NADH + H+ (R04444, EC 1.2.1.88). Catalysed by RHH-type transcriptional regulator, proline utilization regulon repressor / proline dehydrogenase / delta 1-pyrroline-5-carboxylate dehydrogenase: Loa_01693.
* L-erythro-4-Hydroxyglutamate <=> L-1-Pyrroline-3-hydroxy-5-carboxylate. L-1-Pyrroline-3-hydroxy-5-carboxylate + NADP+ + 2 H2O <=> L-erythro-4-Hydroxyglutamate + NADPH + H+ (R04445, EC 1.2.1.88). Catalysed by RHH-type transcriptional regulator, proline utilization regulon repressor / proline dehydrogenase / delta 1-pyrroline-5-carboxylate dehydrogenase: Loa_01693.
* L-erythro-4-Hydroxyglutamate <=> L-4-Hydroxyglutamate semialdehyde. L-erythro-4-Hydroxyglutamate + NADH + H+ <=> L-4-Hydroxyglutamate semialdehyde + NAD+ + H2O (R05051, EC 1.2.1.88). Catalysed by RHH-type transcriptional regulator, proline utilization regulon repressor / proline dehydrogenase / delta 1-pyrroline-5-carboxylate dehydrogenase: Loa_01693.
* (4R)-4-Hydroxy-2-oxoglutarate <=> L-erythro-4-Hydroxyglutamate. D-Aspartate + (4R)-4-Hydroxy-2-oxoglutarate <=> Oxaloacetate + L-erythro-4-Hydroxyglutamate (R05053, EC 2.6.1.21). Catalysed by D-alanine transaminase: ala (Loa_01653).
* Glycine <=> L-2-Amino-3-oxobutanoic acid. Acetyl-CoA + Glycine <=> CoA + L-2-Amino-3-oxobutanoic acid (R00371, EC 2.3.1.29). Catalysed by glycine C-acetyltransferase: Loa_00994.
* Glycine <=> L-Threonine. L-Threonine <=> Glycine + Acetaldehyde (R00751, EC 4.1.2.48). Catalysed by threonine aldolase: Loa_01575.
* L-Threonine <=> L-2-Amino-3-oxobutanoic acid. L-Threonine + NAD+ <=> L-2-Amino-3-oxobutanoic acid + NADH + H+ (R01465, EC 1.1.1.103). Catalysed by threonine 3-dehydrogenase: Loa_00996.
* Acetate <=> Acetyl adenylate. ATP + Acetate <=> Diphosphate + Acetyl adenylate (R00316, EC 6.2.1.1). Catalysed by acetyl-CoA synthetase: Loa_02491.
* Acetyl adenylate <=> Acetyl-CoA. Acetyl adenylate + CoA <=> AMP + Acetyl-CoA (R00236, EC 6.2.1.1). Catalysed by acetyl-CoA synthetase: Loa_02491.
* Acetyl phosphate <=> Acetate. Acetyl phosphate + H2O <=> Acetate + Orthophosphate (R00317, EC 3.6.1.7). Catalysed by acylphosphatase: Loa_02204.
* Pyruvate <=> L-Cysteine. L-Cysteine + H2O <=> Hydrogen sulfide + Pyruvate + Ammonia (R00782, EC 4.4.1.1). Catalysed by cystathionine gamma-lyase: Loa_01894.
* L-Cystine <=> Thiocysteine. L-Cystine + H2O <=> Pyruvate + Ammonia + Thiocysteine (R02408, EC 4.4.1.1). Catalysed by cystathionine gamma-lyase: Loa_01894.
* L-Cysteate <=> 3-Sulfopyruvate. L-Cysteate + 2-Oxoglutarate <=> 3-Sulfopyruvate + L-Glutamate (R02433, EC 2.6.1.1). Catalysed by aspartate aminotransferase: Loa_02862.
* Pyruvate <=> D-Alanine. D-Alanine + 2-Oxoglutarate <=> Pyruvate + D-Glutamate (R01148, EC 2.6.1.21). Catalysed by D-alanine transaminase: ala.
* D-Alanine <=> D-Alanyl-D-alanine. ATP + 2 D-Alanine <=> ADP + Orthophosphate + D-Alanyl-D-alanine (R01150, EC 6.3.2.4). Catalysed by D-alanine-D-alanine ligase: Loa_00577.
* Pyruvate <=> D-Alanine. D-Amino acid + Pyruvate <=> 2-Oxo acid + D-Alanine (R01344, EC 2.6.1.21). Catalysed by D-alanine transaminase: ala.
* 3-Sulfinylpyruvate <=> 3-Sulfino-L-alanine. 3-Sulfino-L-alanine + 2-Oxoglutarate <=> 3-Sulfinylpyruvate + L-Glutamate (R02619, EC 2.6.1.1). Catalysed by aspartate aminotransferase: Loa_02862.
* L-Cysteine + [Enzyme]-cysteine <=> [Enzyme]-S-sulfanylcysteine. [Enzyme]-cysteine + L-Cysteine <=> [Enzyme]-S-sulfanylcysteine + L-Alanine (R07460, EC 2.8.1.7). Catalysed by cysteine desulfurase: Loa_02133.
* Mercaptopyruvate <=> L-Cysteine. L-Cysteine + 2-Oxoglutarate <=> Mercaptopyruvate + Glutamate (R00896, EC 2.6.1.1). Catalysed by aspartate aminotransferase: Loa_02862.
* Phosphoenolpyruvate <=> Pyruvate. Nucleoside triphosphate + Pyruvate <=> NDP + Phosphoenolpyruvate (R02320, EC 2.7.1.40). Catalysed by pyruvate kinase: pykA.
* Oxaloacetate <=> L-Aspartate. L-Aspartate + H2O + Oxygen <=> Oxaloacetate + Ammonia + Hydrogen peroxide (R00357, EC 1.4.3.16). Catalysed by L-aspartate oxidase: Loa_01207.
* 2-Oxoglutarate <=> Succinyl-CoA. 2-Oxoglutarate + CoA + NAD+ <=> Succinyl-CoA + CO2 + NADH + H+ (R08549, EC 1.2.1.105). Catalysed by 2-oxoglutarate dehydrogenase E1 component: sucA2; dihydrolipoyl dehydrogenase: Loa_01811, Loa_02511; 2-oxoglutarate dehydrogenase E2 component (dihydrolipoamide succinyltransferase): sucB.
* D-Glutamate <=> D-Glutamine. D-Glutamine + H2O <=> D-Glutamate + Ammonia (R01579, EC 3.5.1.2). Catalysed by glutaminase: Loa_01925; phosphoribosylformylglycinamidine synthase subunit PurQ / glutaminase: Loa_01443.
* 2-Methylprop-2-enoyl-CoA <=> (S)-3-Hydroxyisobutyryl-CoA. 2-Methylprop-2-enoyl-CoA + H2O <=> (S)-3-Hydroxyisobutyryl-CoA (R04224, EC 4.2.1.17). Catalysed by 3-hydroxyacyl-CoA dehydrogenase / enoyl-CoA hydratase / 3-hydroxybutyryl-CoA epimerase: fadB.
* (S)-3-Hydroxyisobutyrate <=> (S)-Methylmalonate semialdehyde. (S)-3-Hydroxyisobutyrate + NAD+ <=> (S)-Methylmalonate semialdehyde + NADH + H+ (R05066, EC 1.1.1.31). Catalysed by 3-hydroxyisobutyrate dehydrogenase: Loa_00157.
* (S)-Methylmalonate semialdehyde <=> Propanoyl-CoA. (S)-Methylmalonate semialdehyde + CoA + NAD+ <=> Propanoyl-CoA + CO2 + NADH + H+ (R00935, EC 1.2.1.27). Catalysed by malonate-semialdehyde dehydrogenase (acetylating) / methylmalonate-semialdehyde dehydrogenase: Loa_00158.
* 2-Methylpropanoyl-CoA <=> [Dihydrolipoyllysine-residue (2-methylpropanoyl)transferase] S-(2-methylpropanoyl)dihydrolipoyllysine. 2-Methylpropanoyl-CoA + Enzyme N6-(dihydrolipoyl)lysine <=> CoA + [Dihydrolipoyllysine-residue (2-methylpropanoyl)transferase] S-(2-methylpropanoyl)dihydrolipoyllysine (R02662, EC 2.3.1.168). Catalysed by 2-oxoisovalerate dehydrogenase E2 component (dihydrolipoyl transacylase): Loa_01542.
* Phenylpyruvate <=> 2-Hydroxyphenylacetate. Phenylpyruvate + Oxygen <=> 2-Hydroxyphenylacetate + CO2 (R01372, EC 1.13.11.27). Catalysed by 4-hydroxyphenylpyruvate dioxygenase: Loa_01829.
* D-Phenylalanine <=> Phenylpyruvate. D-Phenylalanine + 2-Oxoglutarate <=> Phenylpyruvate + D-Glutamate (R01582, EC 2.6.1.21). Catalysed by D-alanine transaminase: ala.
* L-Phenylalanine <=> L-Tyrosine. Tetrahydrobiopterin + L-Phenylalanine + Oxygen <=> Dihydrobiopterin + L-Tyrosine + H2O (R01795, EC 1.14.16.1). Catalysed by phenylalanine-4-hydroxylase: Loa_00825.
* Itaconate <=> Itaconyl-CoA. ATP + Itaconate + CoA <=> ADP + Orthophosphate + Itaconyl-CoA (R02404, EC 6.2.1.5). Catalysed by succinyl-CoA synthetase alpha subunit: sucD; succinyl-CoA synthetase beta subunit: sucC.
* D-Fructose 6-phosphate <=> D-Fructose 1,6-bisphosphate. Diphosphate + D-Fructose 6-phosphate <=> Orthophosphate + D-Fructose 1,6-bisphosphate (R00764, EC 2.7.1.90). Catalysed by ATP-dependent phosphofructokinase / diphosphate-dependent phosphofructokinase: pfkA.
* GTP <=> Guanosine 3'-diphosphate 5'-triphosphate. ATP + GTP <=> AMP + Guanosine 3'-diphosphate 5'-triphosphate (R00429, EC 2.7.6.5). Catalysed by GTP pyrophosphokinase: relA (Loa_01761); GTP diphosphokinase / guanosine-3',5'-bis(diphosphate) 3'-diphosphatase: spoT (Loa_00864).
* Guanosine 3',5'-bis(diphosphate) <=> GDP. Guanosine 3',5'-bis(diphosphate) + H2O <=> GDP + Diphosphate (R00336, EC 3.1.7.2). Catalysed by GTP diphosphokinase / guanosine-3',5'-bis(diphosphate) 3'-diphosphatase: spoT.
* GDP <=> GTP. GTP + Pyruvate <=> GDP + Phosphoenolpyruvate (R00430, EC 2.7.1.40). Catalysed by pyruvate kinase: pykA.
* Guanine <=> GMP. GMP + Diphosphate <=> Guanine + 5-Phospho-alpha-D-ribose 1-diphosphate (R01229, EC 2.4.2.8). Catalysed by hypoxanthine phosphoribosyltransferase: ppt (Loa_01659).
* Xanthine <=> Xanthosine 5'-phosphate. Xanthosine 5'-phosphate + Diphosphate <=> Xanthine + 5-Phospho-alpha-D-ribose 1-diphosphate (R02142, EC 2.4.2.8). Catalysed by hypoxanthine phosphoribosyltransferase: ppt.
* Xanthosine 5'-phosphate <=> Xanthosine. Xanthosine 5'-phosphate + H2O <=> Xanthosine + Orthophosphate (R02719, EC 3.1.3.5). Catalysed by 5'/3'-nucleotidase: surE.
* Xanthosine <=> Xanthine. Xanthosine + Orthophosphate <=> Xanthine + alpha-D-Ribose 1-phosphate (R02297, EC 2.4.2.1). Catalysed by purine-nucleoside phosphorylase: Loa_01779.
* dGTP <=> dGMP. dGTP + H2O <=> dGMP + Diphosphate (R01855, EC 3.6.1.-). Catalysed by XTP/dITP diphosphohydrolase: Loa_00708.
* dGTP <=> Deoxyguanosine. dGTP + H2O <=> Deoxyguanosine + Triphosphate (R01856, EC 3.1.5.1). Catalysed by dGTPase: Loa_00953.
* Deoxyguanosine <=> dGMP. dGMP + H2O <=> Deoxyguanosine + Orthophosphate (R01968, EC 3.1.3.5). Catalysed by 5'/3'-nucleotidase: surE.
* Deoxyguanosine <=> Guanine. Deoxyguanosine + Orthophosphate <=> Guanine + 2-Deoxy-D-ribose 1-phosphate (R01969, EC 2.4.2.1). Catalysed by purine-nucleoside phosphorylase: Loa_01779.
* Folinic acid <=> 5,10-Methenyltetrahydrofolate. ATP + Folinic acid + H+ <=> ADP + Orthophosphate + 5,10-Methenyltetrahydrofolate (R02301, EC 6.3.3.2). Catalysed by 5-formyltetrahydrofolate cyclo-ligase: Loa_02374.
* Tetrahydrofolate <=> 10-Formyltetrahydrofolate. L-Methionyl-tRNA + 10-Formyltetrahydrofolate <=> Tetrahydrofolate + N-Formylmethionyl-tRNA (R03940, EC 2.1.2.9). Catalysed by methionyl-tRNA formyltransferase: Loa_00598.
* P1,P4-Bis(5'-adenosyl)tetraphosphate <=> ADP. P1,P4-Bis(5'-adenosyl)tetraphosphate + H2O <=> 2 ADP (R00125, EC 3.6.1.41). Catalysed by bis(5'-nucleosyl)-tetraphosphatase (symmetrical): Loa_02829.
* Adenosine <=> Adenine. Adenosine + Orthophosphate <=> Adenine + alpha-D-Ribose 1-phosphate (R01561, EC 2.4.2.1). Catalysed by purine-nucleoside phosphorylase: Loa_01779; purine-nucleoside/S-methyl-5'-thioadenosine phosphorylase / adenosine deaminase: Loa_01945.
* dATP <=> dADP. dATP + Pyruvate <=> dADP + Phosphoenolpyruvate (R01138, EC 2.7.1.40). Catalysed by pyruvate kinase: pykA.
* dADP <=> dAMP. ATP + dAMP <=> ADP + dADP (R01547, EC 2.7.4.3). Catalysed by adenylate kinase: Loa_01807.
* dAMP <=> Deoxyadenosine. dAMP + H2O <=> Deoxyadenosine + Orthophosphate (R02088, EC 3.1.3.5). Catalysed by 5'/3'-nucleotidase: surE.
* Deoxyadenosine <=> Deoxyinosine. Deoxyadenosine + H2O <=> Deoxyinosine + Ammonia (R02556, EC 3.5.4.4). Catalysed by adenosine deaminase: Loa_02349, Loa_02654.
* Deoxyadenosine <=> Adenine. Deoxyadenosine + Orthophosphate <=> Adenine + 2-Deoxy-D-ribose 1-phosphate (R02557, EC 2.4.2.1). Catalysed by purine-nucleoside phosphorylase: Loa_01779.
* S-Sulfanylglutathione <=> Sulfite. S-Sulfanylglutathione + Oxygen + H2O <=> Glutathione + Sulfite (R08678, EC 1.13.11.18). Catalysed by sulfur dioxygenase: Loa_01823.
* Hypoxanthine <=> Deoxyinosine. Deoxyinosine + Orthophosphate <=> Hypoxanthine + 2-Deoxy-D-ribose 1-phosphate (R02748, EC 2.4.2.1). Catalysed by purine-nucleoside phosphorylase: Loa_01779.
* IMP <=> Hypoxanthine. IMP + Diphosphate <=> Hypoxanthine + 5-Phospho-alpha-D-ribose 1-diphosphate (R01132, EC 2.4.2.8). Catalysed by hypoxanthine phosphoribosyltransferase: ppt.
* Dimethylallyl diphosphate <=> tRNA containing 6-isopentenyladenosine. Dimethylallyl diphosphate + tRNA adenine <=> Diphosphate + tRNA containing 6-isopentenyladenosine (R01122, EC 2.5.1.75). Catalysed by tRNA dimethylallyltransferase: Loa_02673.
* 3-Methyl-2-oxobutanoic acid <=> L-Valine. L-Valine + H2O + NAD+ <=> 3-Methyl-2-oxobutanoic acid + Ammonia + NADH + H+ (R01434, EC 1.4.1.9). Catalysed by leucine dehydrogenase: Loa_01827.
* 3-Methyl-2-oxobutanoic acid <=> [Dihydrolipoyllysine-residue (2-methylpropanoyl)transferase] S-(2-methylpropanoyl)dihydrolipoyllysine. 3-Methyl-2-oxobutanoic acid + Enzyme N6-(lipoyl)lysine <=> [Dihydrolipoyllysine-residue (2-methylpropanoyl)transferase] S-(2-methylpropanoyl)dihydrolipoyllysine + CO2 (R01701, EC 1.2.4.4). Catalysed by 2-oxoisovalerate dehydrogenase E1 component subunit alpha: Loa_01544; 2-oxoisovalerate dehydrogenase E1 component subunit beta: Loa_01543; 2-oxoisovalerate dehydrogenase E1 component: Loa_00611.
* 2-Oxobutanoate <=> 2-(alpha-Hydroxypropyl)thiamine diphosphate. 2-Oxobutanoate + Thiamin diphosphate <=> 2-(alpha-Hydroxypropyl)thiamine diphosphate + CO2 (R10996, EC 1.2.4.4). Catalysed by 2-oxoisovalerate dehydrogenase E1 component subunit alpha: Loa_01544; 2-oxoisovalerate dehydrogenase E1 component subunit beta: Loa_01543; 2-oxoisovalerate dehydrogenase E1 component: Loa_00611.
* 2-(alpha-Hydroxypropyl)thiamine diphosphate <=> Enzyme N6-(S-propyldihydrolipoyl)lysine. 2-(alpha-Hydroxypropyl)thiamine diphosphate + Enzyme N6-(lipoyl)lysine <=> Enzyme N6-(S-propyldihydrolipoyl)lysine + Thiamin diphosphate (R10997, EC 1.2.4.4). Catalysed by 2-oxoisovalerate dehydrogenase E1 component subunit alpha: Loa_01544; 2-oxoisovalerate dehydrogenase E1 component subunit beta: Loa_01543; 2-oxoisovalerate dehydrogenase E1 component: Loa_00611.
* (S)-3-Methyl-2-oxopentanoic acid <=> L-Isoleucine. L-Isoleucine + NAD+ + H2O <=> (S)-3-Methyl-2-oxopentanoic acid + Ammonia + NADH + H+ (R02196, EC 1.4.1.9). Catalysed by leucine dehydrogenase: Loa_01827.
* (S)-3-Methyl-2-oxopentanoic acid <=> [Dihydrolipoyllysine-residue (2-methylpropanoyl)transferase] S-(2-methylbutanoyl)dihydrolipoyllysine. (S)-3-Methyl-2-oxopentanoic acid + Enzyme N6-(lipoyl)lysine <=> [Dihydrolipoyllysine-residue (2-methylpropanoyl)transferase] S-(2-methylbutanoyl)dihydrolipoyllysine + CO2 (R04225, EC 1.2.4.4). Catalysed by 2-oxoisovalerate dehydrogenase E1 component subunit alpha: Loa_01544; 2-oxoisovalerate dehydrogenase E1 component subunit beta: Loa_01543; 2-oxoisovalerate dehydrogenase E1 component: Loa_00611.
* (S)-2-Methylbutanoyl-CoA <=> [Dihydrolipoyllysine-residue (2-methylpropanoyl)transferase] S-(2-methylbutanoyl)dihydrolipoyllysine. (S)-2-Methylbutanoyl-CoA + Enzyme N6-(dihydrolipoyl)lysine <=> CoA + [Dihydrolipoyllysine-residue (2-methylpropanoyl)transferase] S-(2-methylbutanoyl)dihydrolipoyllysine (R03174, EC 2.3.1.168). Catalysed by 2-oxoisovalerate dehydrogenase E2 component (dihydrolipoyl transacylase): Loa_01542.
* D-Fructose 1-phosphate <=> Glycerone phosphate. D-Fructose 1-phosphate <=> Glycerone phosphate + D-Glyceraldehyde (R02568, EC 4.1.2.13). Catalysed by fructose-bisphosphate aldolase, class I: fba.
* CTP <=> CMP. CTP + H2O <=> CMP + Diphosphate (R00515, EC 3.6.1.-). Catalysed by nucleoside triphosphate pyrophosphatase: maf (Loa_02331).
* CMP <=> Cytidine. CMP + H2O <=> Cytidine + Orthophosphate (R00511, EC 3.1.3.5). Catalysed by 5'/3'-nucleotidase: surE.
* Cytidine <=> Uridine. Cytidine + H2O <=> Uridine + Ammonia (R01878, EC 3.5.4.5). Catalysed by cytidine deaminase: Loa_01778.
* CMP <=> Cytidine. ATP + Cytidine <=> ADP + CMP (R00513, EC 2.7.1.48). Catalysed by uridine kinase: Loa_00500, Loa_00887.
* CMP <=> Cytidine. UTP + Cytidine <=> UDP + CMP (R00516). Catalysed by uridine kinase: Loa_00500, Loa_00887.
* CMP <=> Cytidine. GTP + Cytidine <=> GDP + CMP (R00517, EC 2.7.1.48). Catalysed by uridine kinase: Loa_00500, Loa_00887.
* CMP <=> Cytidine. dATP + Cytidine <=> dADP + CMP (R01548). Catalysed by uridine kinase: Loa_00500, Loa_00887.
* CMP <=> Cytidine. dGTP + Cytidine <=> dGDP + CMP (R02091). Catalysed by uridine kinase: Loa_00500, Loa_00887.
* CMP <=> Cytidine. dCTP + Cytidine <=> dCDP + CMP (R02371). Catalysed by uridine kinase: Loa_00500, Loa_00887.
* CMP <=> Cytidine. dUTP + Cytidine <=> dUDP + CMP (R02372). Catalysed by uridine kinase: Loa_00500, Loa_00887.
* CDP <=> CMP. ATP + CMP <=> ADP + CDP (R00512, EC 2.7.4.25). Catalysed by CMP/dCMP kinase: Loa_01792.
* dCTP <=> dUTP. dCTP + H2O <=> dUTP + Ammonia (R02325, EC 3.5.4.13). Catalysed by dCTP deaminase: Loa_00111.
* dUDP <=> dUMP. ATP + dUMP <=> ADP + dUDP (R02098, EC 2.7.4.9). Catalysed by dTMP kinase: Loa_01131.
* D-Lysine <=> 6-Amino-2-oxohexanoate. D-Lysine + 2-Oxo acid <=> 6-Amino-2-oxohexanoate + D-Amino acid (R02851, EC 2.6.1.21). Catalysed by D-alanine transaminase: ala.
* L-Serine <=> Dehydroalanine. L-Serine <=> Dehydroalanine + H2O (R00590, EC 4.3.1.17). Catalysed by L-serine dehydratase: Loa_01143; L-serine/L-threonine ammonia-lyase: Loa_00712.
* L-Serine <=> 5,10-Methylenetetrahydromethanopterin. L-Serine + 5,6,7,8-Tetrahydromethanopterin <=> 5,10-Methylenetetrahydromethanopterin + Glycine + H2O (R09099, EC 2.1.2.1). Catalysed by glycine hydroxymethyltransferase: Loa_01021.
* Chitin <=> N-Acetyl-D-glucosamine. Chitin + H2O <=> N-Acetyl-D-glucosamine + Chitin (R01206, EC 3.2.1.14). Catalysed by basic endochitinase B: Loa_02514.
* N-Acetyl-D-glucosamine <=> N-Acetyl-alpha-D-glucosamine 1-phosphate. N-Acetyl-D-glucosamine + ATP <=> N-Acetyl-alpha-D-glucosamine 1-phosphate + ADP (R08968, EC 2.7.1.162, 2.7.1.-). Catalysed by N-acetylmuramate 1-kinase: Loa_00360.
* Chitin <=> Chitobiose. Chitin + H2O <=> Chitobiose + Chitin (R02334, EC 3.2.1.14). Catalysed by basic endochitinase B: Loa_02514.
* Chitobiose <=> N-Acetyl-D-glucosamine. Chitobiose + H2O <=> 2 N-Acetyl-D-glucosamine (R00022, EC 3.2.1.52). Catalysed by beta-N-acetylhexosaminidase: Loa_00506, Loa_01902.
* Uroporphyrinogen I <=> Coproporphyrinogen I. Uroporphyrinogen I <=> Coproporphyrinogen I + 4 CO2 (R04972, EC 4.1.1.37). Catalysed by uroporphyrinogen decarboxylase: Loa_02307.
* Heme <=> Heme O. Heme + H2O + trans,trans-Farnesyl diphosphate <=> Heme O + Diphosphate (R07411, EC 2.5.1.141). Catalysed by heme o synthase: Loa_02413.
* Heme O <=> Heme A. Heme O + H2O + 2 Acceptor <=> Heme A + 2 Reduced acceptor (R07412, EC 1.17.99.9). Catalysed by heme a synthase: Loa_02414.
* Hydroxyproline <=> L-1-Pyrroline-3-hydroxy-5-carboxylate. Hydroxyproline + NAD+ <=> L-1-Pyrroline-3-hydroxy-5-carboxylate + NADH + H+ (R03291, EC 1.5.1.2). Catalysed by pyrroline-5-carboxylate reductase: Loa_00856.
* Hydroxyproline <=> L-1-Pyrroline-3-hydroxy-5-carboxylate. Hydroxyproline + NADP+ <=> L-1-Pyrroline-3-hydroxy-5-carboxylate + NADPH + H+ (R03293, EC 1.5.1.2). Catalysed by pyrroline-5-carboxylate reductase: Loa_00856.
* alpha-D-Ribose 1-phosphate <=> D-Ribose 5-phosphate (R01057, EC 5.4.2.2, 5.4.2.7). Catalysed by phosphopentomutase: Loa_02470; phosphomannomutase / phosphoglucomutase: Loa_00702.
* UMP <=> UTP. UTP + H2O <=> UMP + Diphosphate (R00662, EC 3.6.1.-). Catalysed by nucleoside triphosphate pyrophosphatase: maf.
* UMP <=> Uridine. UMP + H2O <=> Uridine + Orthophosphate (R00963, EC 3.1.3.5). Catalysed by 5'/3'-nucleotidase: surE.
* UMP <=> Uracil. UMP + Diphosphate <=> Uracil + 5-Phospho-alpha-D-ribose 1-diphosphate (R00966, EC 2.4.2.9). Catalysed by uracil phosphoribosyltransferase: Loa_00078.
* UMP <=> Uridine. UTP + Uridine <=> UDP + UMP (R00967). Catalysed by uridine kinase: Loa_00500, Loa_00887.
* UMP <=> Uridine. GTP + Uridine <=> GDP + UMP (R00968, EC 2.7.1.48). Catalysed by uridine kinase: Loa_00500, Loa_00887.
* UMP <=> Uridine. ITP + Uridine <=> IDP + UMP (R00970). Catalysed by uridine kinase: Loa_00500, Loa_00887.
* UMP <=> Uridine. dGTP + Uridine <=> dGDP + UMP (R01880). Catalysed by uridine kinase: Loa_00500, Loa_00887.
* UMP <=> Uridine. dTTP + Uridine <=> dTDP + UMP (R02097). Catalysed by uridine kinase: Loa_00500, Loa_00887.
* UMP <=> Uridine. dCTP + Uridine <=> dCDP + UMP (R02327). Catalysed by uridine kinase: Loa_00500, Loa_00887.
* UMP <=> Uridine. dUTP + Uridine <=> dUDP + UMP (R02332). Catalysed by uridine kinase: Loa_00500, Loa_00887.
* Thiamin diphosphate <=> Thiamin monophosphate. Thiamin diphosphate + H2O <=> Thiamin monophosphate + Orthophosphate (R00615, EC 3.6.1.-). Catalysed by ribosome biogenesis GTPase / thiamine phosphate phosphatase: Loa_00483.
* Thiamin diphosphate <=> Thiamin triphosphate. Thiamin diphosphate + ADP <=> Thiamin triphosphate + AMP (R11319, EC 2.7.4.3). Catalysed by adenylate kinase: Loa_01807.
* Inositol 1-phosphate <=> myo-Inositol. Inositol 1-phosphate + H2O <=> myo-Inositol + Orthophosphate (R01185, EC 3.1.3.25). Catalysed by myo-inositol-1(or 4)-monophosphatase: Loa_02135.
* Menaquinone <=> Menaquinol. Menaquinone + H+ + NADH <=> Menaquinol + NAD+ (R02964, EC 1.6.5.2). Catalysed by NAD(P)H dehydrogenase (quinone): Loa_01387, Loa_02458.
* 2-Polyprenyl-6-methoxyphenol <=> 2-Polyprenyl-6-methoxy-1,4-benzoquinone. 2-Polyprenyl-6-methoxyphenol + Oxygen <=> 2-Polyprenyl-6-methoxy-1,4-benzoquinone + H2O (R08773, EC 1.14.13.-). Catalysed by 2-octaprenyl-6-methoxyphenol hydroxylase: Loa_00088.
* 2-Polyprenyl-6-methoxy-1,4-benzoquinone <=> 2-Polyprenyl-3-methyl-6-methoxy-1,4-benzoquinone. 2-Polyprenyl-6-methoxy-1,4-benzoquinone + S-Adenosyl-L-methionine <=> 2-Polyprenyl-3-methyl-6-methoxy-1,4-benzoquinone + S-Adenosyl-L-homocysteine (R08774). Catalysed by demethylmenaquinone methyltransferase / 2-methoxy-6-polyprenyl-1,4-benzoquinol methylase: Loa_02838.
* 2-Polyprenyl-3-methyl-6-methoxy-1,4-benzoquinone <=> 2-Polyprenyl-3-methyl-5-hydroxy-6-methoxy-1,4-benzoquinone. 2-Polyprenyl-3-methyl-6-methoxy-1,4-benzoquinone + Reduced acceptor + Oxygen <=> 2-Polyprenyl-3-methyl-5-hydroxy-6-methoxy-1,4-benzoquinone + Acceptor + H2O (R08775, EC 1.14.13.-). Catalysed by 3-demethoxyubiquinol 3-hydroxylase: Loa_02888.
* Links Ubiquinol and Ubiquinone. 2 Ubiquinol + Oxygen + 4 H+ <=> 2 Ubiquinone + 2 H2O + 4 H+ (R11325, EC 7.1.1.7). Catalysed by cytochrome bd ubiquinol oxidase subunit I: Loa_00936, Loa_01818; cytochrome bd ubiquinol oxidase subunit II: cydB1 (Loa_00937), cydB2 (Loa_01817).
* Links Ubiquinol and Ubiquinone. 2 Ubiquinol + Oxygen + 8 H+ <=> 2 Ubiquinone + 2 H2O + 8 H+ (R11335, EC 7.1.1.3). Catalysed by cytochrome o ubiquinol oxidase subunit II: Loa_00492; cytochrome o ubiquinol oxidase subunit I: Loa_00491.
* meso-2,6-Diaminoheptanedioate <=> UDP-N-acetylmuramoyl-L-alanyl-gamma-D-glutamyl-meso-2,6-diaminopimelate. ATP + UDP-N-acetylmuramoyl-L-alanyl-D-glutamate + meso-2,6-Diaminoheptanedioate <=> ADP + Orthophosphate + UDP-N-acetylmuramoyl-L-alanyl-gamma-D-glutamyl-meso-2,6-diaminopimelate (R02788, EC 6.3.2.13). Catalysed by UDP-N-acetylmuramoyl-L-alanyl-D-glutamate--2,6-diaminopimelate ligase: Loa_02123.
* UDP-N-acetylmuramoyl-L-alanyl-gamma-D-glutamyl-meso-2,6-diaminopimelate <=> UDP-N-acetylmuramoyl-L-alanyl-D-glutamyl-6-carboxy-L-lysyl-D-alanyl-D-alanine. ATP + UDP-N-acetylmuramoyl-L-alanyl-gamma-D-glutamyl-meso-2,6-diaminopimelate + D-Alanyl-D-alanine <=> ADP + Orthophosphate + UDP-N-acetylmuramoyl-L-alanyl-D-glutamyl-6-carboxy-L-lysyl-D-alanyl-D-alanine (R04617, EC 6.3.2.10). Catalysed by UDP-N-acetylmuramoyl-tripeptide--D-alanyl-D-alanine ligase: Loa_00570.
* UDP-N-acetylmuramoyl-L-alanyl-D-glutamyl-6-carboxy-L-lysyl-D-alanyl-D-alanine <=> Undecaprenyl-diphospho-N-acetylmuramoyl-L-alanyl-D-glutamyl-meso-2,6-diaminopimeloyl-D-alanyl-D-alanine. UDP-N-acetylmuramoyl-L-alanyl-D-glutamyl-6-carboxy-L-lysyl-D-alanyl-D-alanine + di-trans,poly-cis-Undecaprenyl phosphate <=> UMP + Undecaprenyl-diphospho-N-acetylmuramoyl-L-alanyl-D-glutamyl-meso-2,6-diaminopimeloyl-D-alanyl-D-alanine (R05630, EC 2.7.8.13). Catalysed by phospho-N-acetylmuramoyl-pentapeptide-transferase: Loa_00571.
* Undecaprenyl-diphospho-N-acetylmuramoyl-L-alanyl-D-glutamyl-meso-2,6-diaminopimeloyl-D-alanyl-D-alanine <=> Undecaprenyl-diphospho-N-acetylmuramoyl-(N-acetylglucosamine)-L-alanyl-D-glutamyl-meso-2,6-diaminopimeloyl-D-alanyl-D-alanine. Undecaprenyl-diphospho-N-acetylmuramoyl-L-alanyl-D-glutamyl-meso-2,6-diaminopimeloyl-D-alanyl-D-alanine + UDP-N-acetyl-alpha-D-glucosamine <=> Undecaprenyl-diphospho-N-acetylmuramoyl-(N-acetylglucosamine)-L-alanyl-D-glutamyl-meso-2,6-diaminopimeloyl-D-alanyl-D-alanine + UDP (R05032, EC 2.4.1.227). Catalysed by UDP-N-acetylglucosamine--N-acetylmuramyl-(pentapeptide) pyrophosphoryl-undecaprenol N-acetylglucosamine transferase: Loa_01213.
* Cellulose <=> Cellodextrin. Cellulose + H2O <=> Cellulose + Cellodextrin (R11307, EC 3.2.1.4). Catalysed by endoglucanase: celB (Loa_01304), celA (Loa_01565).
* Cellodextrin <=> Cellobiose (R11308, EC 3.2.1.4). Catalysed by endoglucanase: celB, celA.
* Formylanthranilate <=> Anthranilate. Formylanthranilate + H2O <=> Formate + Anthranilate (R00988, EC 3.5.1.9). Catalysed by arylformamidase: Loa_00303.
* Nicotinate D-ribonucleotide <=> Nicotinate. Nicotinate D-ribonucleotide + Diphosphate + ADP + Orthophosphate <=> Nicotinate + 5-Phospho-alpha-D-ribose 1-diphosphate + ATP + H2O + H+ (R01724, EC 6.3.4.21). Catalysed by nicotinate phosphoribosyltransferase: Loa_01470.
* Nicotinate <=> Nicotinamide. Nicotinamide + H2O <=> Nicotinate + Ammonia (R01268, EC 3.5.1.19). Catalysed by nicotinamidase/pyrazinamidase: Loa_01472.
* Nicotinate D-ribonucleotide <=> Deamino-NAD+. Deamino-NAD+ + H2O <=> AMP + Nicotinate D-ribonucleotide (R03004, EC 3.6.1.22). Catalysed by NAD+ diphosphatase: Loa_02607.
* Nicotinate D-ribonucleotide <=> Nicotinate D-ribonucleoside. Nicotinate D-ribonucleotide + H2O <=> Nicotinate D-ribonucleoside + Orthophosphate (R03346, EC 3.1.3.5). Catalysed by 5'/3'-nucleotidase: surE.
* Nicotinate D-ribonucleoside <=> Nicotinate. Nicotinate D-ribonucleoside + Orthophosphate <=> Nicotinate + alpha-D-Ribose 1-phosphate + H+ (R02295, EC 2.4.2.1). Catalysed by purine-nucleoside phosphorylase: Loa_01779.
* NAD+ <=> NADP+. ATP + NAD+ <=> ADP + NADP+ (R00104, EC 2.7.1.23). Catalysed by NAD+ kinase: Loa_02772.
* NAD+ <=> NADP+. NADPH + NAD+ + H+ <=> NADP+ + NADH + H+ (R13176, EC 7.1.1.1). Catalysed by proton-translocating NAD(P)+ transhydrogenase subunit alpha: Loa_01270, Loa_01271; proton-translocating NAD(P)+ transhydrogenase subunit beta: Loa_01269.
* dGDP <=> dGTP. dGTP + Pyruvate <=> dGDP + Phosphoenolpyruvate (R01858, EC 2.7.1.40). Catalysed by pyruvate kinase: pykA.
* dGDP <=> dGMP. ATP + dGMP <=> ADP + dGDP (R02090, EC 2.7.4.8). Catalysed by guanylate kinase: Loa_00862.
* dCDP <=> dCMP. ATP + dCMP <=> ADP + dCDP (R01665, EC 2.7.4.25). Catalysed by CMP/dCMP kinase: Loa_01792.
* 4-Methyl-2-oxopentanoate <=> L-Leucine. L-Leucine + H2O + NAD+ <=> 4-Methyl-2-oxopentanoate + Ammonia + NADH + H+ (R01088, EC 1.4.1.9). Catalysed by leucine dehydrogenase: Loa_01827.
* Links Enzyme N6-(lipoyl)lysine + 4-Methyl-2-oxopentanoate and [Dihydrolipoyllysine-residue (2-methylpropanoyl)transferase] S-(3-methylbutanoyl)dihydrolipoyllysine. 4-Methyl-2-oxopentanoate + Enzyme N6-(lipoyl)lysine <=> [Dihydrolipoyllysine-residue (2-methylpropanoyl)transferase] S-(3-methylbutanoyl)dihydrolipoyllysine + CO2 (R01702, EC 1.2.4.4). Catalysed by 2-oxoisovalerate dehydrogenase E1 component subunit alpha: Loa_01544; 2-oxoisovalerate dehydrogenase E1 component subunit beta: Loa_01543; 2-oxoisovalerate dehydrogenase E1 component: Loa_00611.
* L-Alanine <=> Pyruvate. L-Alanine + NAD+ + H2O <=> Pyruvate + Ammonia + NADH + H+ (R00396, EC 1.4.1.1). Catalysed by alanine dehydrogenase: Loa_01148.
* L-Alanine <=> D-Alanine (R00401, EC 5.1.1.1). Catalysed by alanine racemase: Loa_01930.
